gapfilled_cpd00002_c0 (C-CoMP-STC/GEM-mit1002): Methane metabolism
Organism: an organism or community that the file does not name
7 reactions and 5 genes.
The model file names no subsystems; reactions are grouped by the subsystem or pathway that their identifiers have in BiGG, VMH, KEGG or MetaCyc, so a group may be only a fragment of its pathway.

- D-arabino-6-Phospho-hex-3-ulose <-> D-fructose-6-phosphate in the cytosol. D-arabino-hex-3-ulose-6-phosphate isomerase (EC 5.3.1.27), no gene assigned.
- ATP + D-fructose-6-phosphate -> ADP + H+ + D-fructose-1,6-bisphosphate in the cytosol. ATP:D-fructose-6-phosphate 1-phosphotransferase (EC 2.7.1.11), encoded by 1912.
- H2O + D-fructose-1,6-bisphosphate -> Phosphate + D-fructose-6-phosphate in the cytosol. D-Fructose-1,6-bisphosphate 1-phosphohydrolase (EC 3.1.3.11), encoded by 162.
- D-fructose-1,6-bisphosphate <-> Glycerone-phosphate + Glyceraldehyde3-phosphate in the cytosol. D-fructose-1,6-bisphosphate D-glyceraldehyde-3-phosphate-lyase (glycerone-phosphate-forming) (EC 4.1.2.13), encoded by 842.
- NAD + S-(Hydroxymethyl)glutathione <-> NADH + H+ + S-Formylglutathione in the cytosol. S-(hydroxymethyl)glutathione dehydrogenase (EC 1.-.-.-, 1.1.1.284), encoded by 2985.
- H2O + S-Formylglutathione <-> GSH + Formate + H+ in the cytosol. S-Formylglutathione hydrolase (EC 3.1.2.12), encoded by 3305.
- GSH + Formaldehyde <-> S-(Hydroxymethyl)glutathione in the cytosol. S-(hydroxymethyl)glutathione synthase (EC 4.4.1.22), no gene assigned.

Genes: 1912, 2985, 162, 842, 3305